blankName (saracardoso/Metabolic_Models): Lysine metabolism
Organism: Homo sapiens
37 reactions and 46 genes.

reaction | equation | compartment | EC | gene rule | PMID
MAR04239 | 2-oxoadipate + CoA + NAD+ => CO2 + glutaryl-CoA + NADH | mitochondria | 1.2.4.2 | DLD and OGDH and DLST | 10676873
Acyl Coenzyme A Dehydrogenase for Glutaryl Coenzyme A, Forming Trans-Delta-2-Glutaryl Coenzyme A | FAD + glutaryl-CoA => FADH2 + Trans-Delta-2-Glutaryl Coenzyme A | mitochondria | - | - | 16573641, 18348873, 16111821
Acyl Coenzyme A Dehydrogenase for Glutaryl Coenzyme A, Forming 3-Hydroxy-Glutaryl Coenzyme A | H2O + Trans-Delta-2-Glutaryl Coenzyme A => 3-Hydroxy-Glutaryl Coenzyme A | mitochondria | - | - | 16573641, 18348873, 16111821
Formation of 3-Hydroxy-Glutarate | H2O + 3-Hydroxy-Glutaryl Coenzyme A => CoA + H+ + 3-Hydroxy-Glutarate | mitochondria | - | - | 16573641, 18348873, 16111821
Formation of Glutaconyl Coenzyme A | FAD + glutaryl-CoA => FADH2 + Glutaconyl Coenzyme A | mitochondria | - | - | 16573641, 18348873, 16111821, 15922108 Closed in the default model.
Formation of Glutaconic Acid | H2O + Glutaconyl Coenzyme A => CoA + H+ + Glutaconate | mitochondria | - | - | 16573641, 18348873, 16111821, 15922108 Closed in the default model.
MAR04596 | 2-oxoadipate + glutamate => AKG + L-2-aminoadipate | cytosol | 2.6.1.39 | AADAT | 8087205 Closed in the default model.
MAR06979 | AKG + N6,N6,N6-trimethyl-L-lysine + O2 => 3-hydroxy-N6,N6,N6-trimethyl-L-lysine + CO2 + succinate | cytosol | 1.14.11.8 | TMLHE | -
MAR06980 | 3-hydroxy-N6,N6,N6-trimethyl-L-lysine + H+ => 4-trimethylammoniobutanal + glycine | cytosol | 2.1.2.1 | SHMT2 | -
MAR06981 | 4-trimethylammoniobutanal + H2O + NAD+ => gamma-butyrobetaine + 2 H+ + NADH | cytosol | 1.2.1.47 | ALDH9A1 | -
MAR06982 | AKG + gamma-butyrobetaine + O2 => CO2 + L-carnitine + succinate | cytosol | 1.4.11.1 | BBOX1 | - Closed in the default model.
MAR04599 | 2-oxoadipate + H+ + lipoamide => CO2 + S-glutaryldihydrolipoamide | mitochondria | 1.2.4.2 | OGDH or DHTKD1 or OGDHL | 10676873
MAR06415 | CoA + S-glutaryldihydrolipoamide => dihydrolipoamide + glutaryl-CoA | mitochondria | 2.3.1.61 | DLST | 9620315
MAR04740 | 1-piperideine-6-carboxylate + H+ + H2O => 2-aminoadipate 6-semialdehyde | cytosol | 1.14.17.1 | - | 3443096, 3443096, 7759508, 7759508, 9763470, 3443096, 7759508, 3443096, 9763470, 7759508, 3443096, 9763470, 7759508, 9763470, 3443096, 9763470, 7759508, 3443096, 3443096, 9763470, 7759508, 9763470, 7759508, 3443096, 9763470, 7759508, 3443096, 9763470, 7759508, 9763470 Closed in the default model.
MAR04737 | 2-aminoadipate 6-semialdehyde + H2O + NAD+ => 2 H+ + L-2-aminoadipate + NADH | cytosol | 1.2.1.31 | ALDH7A1 | 2160277
MAR08017 | H2O + lysine + O2 => 6-amino-2-oxohexanoate + H+ + H2O2 + NH3 | peroxisome | - | - | -
MAR08018 | 6-amino-2-oxohexanoate => delta1-piperideine-2-carboxylate + H2O | peroxisome | - | - | -
MAR08019 | delta1-piperideine-2-carboxylate + H+ + NADH => L-pipecolate + NAD+ | peroxisome | - | - | -
MAR08021 | L-pipecolate + O2 => 1-piperideine-6-carboxylate + H+ + H2O2 | peroxisome | 1.5.3.1, 1.5.3.7 | PIPOX | - Closed in the default model.
MAR08025 | [protein]-L-lysine + SAM => H+ + histone-N6-methyl-L-lysine + SAH | nucleus | 2.1.1.43 | (KMT2C and KMT2B) or (KMT2C and KMT2D) or KMT2E or SETD1A or SUV39H1 or DOT1L or EZH2 or EZH1 or NSD2 or KMT5B or ASH1L or KMT2A or KMT5C or SETDB2 or SETD1B or SETDB1 or SETD7 or NSD3 or SUV39H2 or NSD1 or SETMAR or EHMT1 or SETD2 or KMT5A or EHMT2 | -
MAR08026 | histone-N6-methyl-L-lysine + SAM => [protein]-N6,N6-dimethyl-L-lysine + H+ + SAH | nucleus | 2.1.1.43 | (KMT2C and KMT2B) or (KMT2C and KMT2D) or KMT2E or SETD1A or SUV39H1 or DOT1L or EZH2 or EZH1 or NSD2 or KMT5B or ASH1L or KMT2A or KMT5C or SETDB2 or SETD1B or SETDB1 or SETD7 or NSD3 or SUV39H2 or NSD1 or SETMAR or EHMT1 or SETD2 or KMT5A or EHMT2 | -
MAR08027 | [protein]-N6,N6-dimethyl-L-lysine + SAM => [protein]-N6,N6,N6-trimethyl-L-lysine + H+ + SAH | nucleus | 2.1.1.43 | (KMT2C and KMT2B) or (KMT2C and KMT2D) or KMT2E or SETD1A or SUV39H1 or DOT1L or EZH2 or EZH1 or NSD2 or KMT5B or ASH1L or KMT2A or KMT5C or SETDB2 or SETD1B or SETDB1 or SETD7 or NSD3 or SUV39H2 or NSD1 or SETMAR or EHMT1 or SETD2 or KMT5A or EHMT2 | -
MAR08029 | [protein]-N6,N6,N6-trimethyl-L-lysine + H2O => H+ + N6,N6,N6-trimethyl-L-lysine + [protein] | endoplasmic reticulum | 3.4.21.89, 3.4.-.- | SPCS1 and SPCS2 and SPCS3 and SEC11A and SEC11C | -
Hydroxylation of 2-Oxoadipate | 2-oxoadipate + H+ + NADH => NAD+ + 2-Hydroxyadipic Acid | cytosol | 1.1.1.172 | - | 21962087 Closed in the default model.
Hydrolysis of Acetyl-Lysine | H2O + Acetyl-L-Lysine => acetate + lysine | cytosol | 3.5.1.17 | - | 21962087 Closed in the default model.
MAR06974 | [protein] + lysine => [protein]-L-lysine + H2O | cytosol | - | - | - Closed in the default model.
MAR06975 | [protein]-L-lysine + SAM => [protein]-N6-methyl-L-lysine + H+ + SAH | cytosol | 2.1.1.43 | (KMT2C and KMT2B) or (KMT2C and KMT2D) or KMT2E or SETD1A or SUV39H1 or DOT1L or NSD2 or KMT5B or ASH1L or KMT2A or KMT5C or SETDB2 or SETD1B or SETDB1 or SETD7 or NSD3 or SUV39H2 or NSD1 or SETMAR or EHMT1 or SETD2 or KMT5A or SMYD3 or EHMT2 | -
MAR06976 | [protein]-N6-methyl-L-lysine + SAM => [protein]-N6,N6-dimethyl-L-lysine + H+ + SAH | cytosol | 2.1.1.43 | (KMT2C and KMT2B) or (KMT2C and KMT2D) or KMT2E or SETD1A or SUV39H1 or DOT1L or NSD2 or KMT5B or ASH1L or KMT2A or KMT5C or SETDB2 or SETD1B or SETDB1 or SETD7 or NSD3 or SUV39H2 or NSD1 or SETMAR or EHMT1 or SETD2 or KMT5A or SMYD3 or EHMT2 | -
MAR06977 | [protein]-N6,N6-dimethyl-L-lysine + SAM => [protein]-N6,N6,N6-trimethyl-L-lysine + H+ + SAH | cytosol | 2.1.1.43 | (KMT2C and KMT2B) or (KMT2C and KMT2D) or KMT2E or SETD1A or SUV39H1 or DOT1L or NSD2 or KMT5B or ASH1L or KMT2A or KMT5C or SETDB2 or SETD1B or SETDB1 or SETD7 or NSD3 or SUV39H2 or NSD1 or SETMAR or EHMT1 or SETD2 or KMT5A or SMYD3 or EHMT2 | -
MAR06978 | [protein]-N6,N6,N6-trimethyl-L-lysine + H2O => [protein] + H+ + N6,N6,N6-trimethyl-L-lysine | cytosol | 3.4.21.89, 3.4.-.- | SPCS1 and SPCS2 and SPCS3 and SEC11A and SEC11C | -
Formation of Homocitrulline | carbamoyl-phosphate + lysine <=> H+ + Pi + Homocitrulline | cytosol | 2.1.3.8 | - | 21962087
Acetylation of Lysine | acetyl-CoA + lysine => CoA + H+ + Acetyl-L-Lysine | mitochondria | - | - | 21962087 Closed in the default model.
MAR04288 | AKG + H+ + lysine + NADPH => H2O + NADP+ + saccharopine | mitochondria | 1.5.1.8 | AASS | -
MAR04667 | H2O + NAD+ + saccharopine => 2-aminoadipate 6-semialdehyde + glutamate + H+ + NADH | mitochondria | 1.5.1.9 | AASS or SCCPDH | 235294, 4774398
MAR04739 | 2-aminoadipate 6-semialdehyde + H2O + NAD+ => 2 H+ + L-2-aminoadipate + NADH | mitochondria | 1.2.1.31 | ALDH7A1 | -
MAR04597 | 2-oxoadipate + glutamate <=> AKG + L-2-aminoadipate | mitochondria | 2.6.1.39 | AADAT | 8087205
MAR04668 | H2O + NADP+ + saccharopine => 2-aminoadipate 6-semialdehyde + glutamate + H+ + NADPH | mitochondria | 1.5.1.10 | AASS | 2117549